P2_D4 (Mvgnu/glyclact): 4 hydroxyphenylacetate catabolism
Organism: an organism or community that the file does not name
11 reactions and 8 genes.
The model file names no subsystems; reactions are grouped by the subsystem or pathway that their identifiers have in BiGG, VMH, KEGG or MetaCyc, so a group may be only a fragment of its pathway.

reaction | equation | compartment | EC | gene rule | PMID
4 hydroxyphenylacetate 3 monooxygenase FADH2 | 4-Hydroxyphenylacetate + Flavin adenine dinucleotide reduced + O2 → 3-4-Dihydroxyphenylacetate + Flavin adenine dinucleotide oxidized + H2O | cytosol | 1.14.14.9 | EOLJMFIJ_03610 | -
3 4 dihydroxyphenylacetate 2 3 dioxygenase | 3-4-Dihydroxyphenylacetate + O2 → 2-Hydroxy-5-carboxymethylmuconate-Semialdehyde + H+ | cytosol | 1.13.11.15 | EOLJMFIJ_03604 | -
4 carboxy 2 hydroxymuconate 6 semialdehyde dehydrogenase | 2-Hydroxy-5-carboxymethylmuconate-Semialdehyde + H2O + Nicotinamide adenine dinucleotide → 5-Carboxymethyl-2-hydroxymuconate + 2 H+ + Nicotinamide adenine dinucleotide - reduced | cytosol | 1.1.1.312, 1.2.1.60 | EOLJMFIJ_03603 | -
5 carboxymethyl 2 hydroxymuconate delta isomerase | 5-Carboxymethyl-2-hydroxymuconate → 5-Carboxy-2-oxohept-3-enedioate | cytosol | 5.3.3.10 | EOLJMFIJ_03605 | -
5 carboxy 2 oxohept 3 enedioate decarboxylation | 5-Carboxy-2-oxohept-3-enedioate + H+ → 2-Hydroxyhepta-2-4-dienedioate + CO2 | cytosol | - | EOLJMFIJ_03602 | -
2hh24dd hydratase | 2-Hydroxyhepta-2-4-dienedioate + H2O → 4-Hydroxy-2-ketopimelate | cytosol | - | EOLJMFIJ_03606 | -
4h2kpi Lyase | 4-Hydroxy-2-ketopimelate → Pyruvate + Succinic semialdehyde | cytosol | 4.1.2.52 | EOLJMFIJ_03607 | -
4 hydroxyphenylacetate 3 monooxygenase FADH2 | 4 Hydroxyphenylacetic acid C8H8O3 + Flavin adenine dinucleotide reduced + O2 → 3-4-Dihydroxyphenylacetate + Flavin adenine dinucleotide oxidized + H2O | cytosol | 1.14.14.9 | EOLJMFIJ_03610 | -
3 4 dihydroxyphenylacetate 2 3 dioxygenase | 3-4-Dihydroxyphenylacetate + O2 → 2-Hydroxy-5-carboxymethylmuconate-Semialdehyde + H+ | cytosol | 1.13.11.15 | EOLJMFIJ_03604 | -
4 hydroxyphenylacetate 3 monooxygenase nadh | 4 Hydroxyphenylacetic acid C8H8O3 + H+ + Nicotinamide adenine dinucleotide - reduced + O2 → 3-4-Dihydroxyphenylacetate + H2O + Nicotinamide adenine dinucleotide | cytosol | 1.14.14.9 | EOLJMFIJ_03610 or EOLJMFIJ_03611 | -
4 hydroxyphenylacetate 3 monooxygenase nadh | 4-Hydroxyphenylacetate + H+ + Nicotinamide adenine dinucleotide - reduced + O2 → 3-4-Dihydroxyphenylacetate + H2O + Nicotinamide adenine dinucleotide | cytosol | 1.14.14.9 | EOLJMFIJ_03610 or EOLJMFIJ_03611 or (EOLJMFIJ_03610 and EOLJMFIJ_03611) | -